One subsystem of Path2Models BMID000000140945, a genome-scale metabolic model of Streptococcus pyogenes M1 GAS: 8 reactions and 15 genes.
The model assigns no subsystems; reactions are grouped by the KEGG pathway of their KEGG reaction, so a group may be only a fragment of its pathway. Arrows are two-way because the pipeline did not curate directions.

1. Acetyl-CoA:carbon-dioxide ligase (ADP-forming), EC 6.4.1.2
   H(+) + malonyl-CoA(5-) + ADP + phosphate ⇌ acetyl-CoA(4-) + ATP + bicarbonate  (intracellular)
   Genes: SPy_1743 or SPy_1744 or SPy_1745 or SPy_1747

2. Acetyl-CoA:acetyl-CoA C-acetyltransferase, EC 2.3.1.16, 2.3.1.9
   CoA + acetoacetyl-CoA(4-) ⇌ 2 acetyl-CoA(4-)  (intracellular)
   Genes: SPy_0140 or SPy_1637

3. Acetoacetyl-CoA:acetate CoA-transferase, EC 2.8.3.8
   acetoacetate + acetyl-CoA(4-) ⇌ acetoacetyl-CoA(4-) + acetate  (intracellular)
   Genes: SPy_0141 or SPy_0142 or SPy_1638 or SPy_1639

4. ATP:propanoate phosphotransferase, EC 2.7.2.1, 2.7.2.15
   ATP + propionate ⇌ propanoyl phosphate + ADP  (intracellular)
   Genes: SPy_0109

5. propanoyl-CoA:phosphate propanoyltransferase, EC 2.3.1.8, 2.3.1.n10
   CoA + propanoyl phosphate ⇌ propionyl-CoA(4-) + phosphate  (intracellular)
   Genes: SPy_1128

6. propanoyl-CoA:formate C-propanoyltransferase, EC 2.3.1.54
   formate + propionyl-CoA(4-) ⇌ CoA + 2-oxobutanoate  (intracellular)
   Genes: SPy_1849 or SPy_2049

7. 2-Hydroxybutyrate:NAD+ oxidoreductase, EC 1.1.1.27
   H(+) + NADH(2-) + 2-oxobutanoate ⇌ 2-hydroxybutyrate + NAD(+)  (intracellular)
   Genes: SPy_1151

8. Propane-1,3-diol:NAD+ 1-oxidoreductase, EC 1.1.1.1, 1.1.1.202
   H(+) + NADH(2-) + propanal ⇌ propan-1-ol + NAD(+)  (intracellular)

Subsystem: Propanoate metabolism